Skeletal Muscle ['T3(81374)'] (ACabbia/tissueModels-distance): beta-Alanine metabolism
Organism: an organism or community that the file does not name
9 reactions and 18 genes.
The model file names no subsystems; reactions are grouped by the subsystem or pathway that their identifiers have in BiGG, VMH, KEGG or MetaCyc, so a group may be only a fragment of its pathway.

reaction | equation | compartment | EC | gene rule | PMID
3-Aminopropanoate:2-oxoglutarate aminotransferase (m) | 2-oxoglutarate(2-) + beta-alanine <=> L-glutamate(1-) + 3-oxopropanoate | mitochondrion | 2.6.1.19, 2.6.1.55 | HGNC:23 | -
Propenoyl-CoA hydrolase (m) | H2O + acryloyl-CoA(4-) => 3-hydroxypropanoyl-CoA(4-) | mitochondrion | 4.2.1.116, 4.2.1.17 | HGNC:3151 or HGNC:3247 or (HGNC:4801 and HGNC:4803) or HGNC:890 | -
3-hydroxyisobutyryl-CoA hydrolase beta-Alanine metabolism / Propanoate metabolism EC:3.1.2.4 | 3-hydroxypropanoyl-CoA(4-) + H2O => 3-hydroxypropionate + coenzyme A(4-) + H+ | mitochondrion | 3.1.2.4 | HGNC:4908 | -
Spermidine:(acceptor) oxidoreductase | H2O + dioxygen + spermidine(3+) => trimethylenediaminium + 4-ammoniobutanal + hydrogen peroxide | cytoplasm | - | - | -
1,3-Diaminopropane:oxygen oxidoreductase (deaminating) | trimethylenediaminium + H2O + dioxygen => 3-aminopropanal + hydrogen peroxide + ammonium | cytoplasm | - | HGNC:549 or HGNC:550 or HGNC:80 | -
beta-Aminopropion aldehyde:NAD+ oxidoreductase | 3-aminopropanal + H2O + NAD(1-) => beta-alanine + 2 H+ + NADH(2-) | cytoplasm | - | HGNC:15472 or HGNC:402 or HGNC:403 or HGNC:412 or HGNC:877 | -
L-Histidine:beta-alanine ligase (AMP-forming) Alanine and aspartate metabolism / Histidine metabolism / beta-Alanine metabolism EC:6.3.2.11 | beta-alanine + ATP(4-) + L-histidine => AMP(2-) + carnosine + H+ + diphosphate(3-) | cytoplasm | - | HGNC:29268 | -
Nalpha-(beta-alanyl)-L-histidine hydrolase IR | carnosine + H2O => beta-alanine + L-histidine | cytoplasm | - | HGNC:20675 or HGNC:24437 | -
alpha-Aminobutyryl histidine hydrolase Urea cycle and metabolism of amino groups EC:3.4.13.3 | Homocarnosine + H2O => gamma-aminobutyric acid + L-histidine | cytoplasm | 3.4.13.18, 3.4.13.20, 3.4.13.3 | - | -